A KEGG organism pathway
Organism: Campylobacter fetus subsp. fetus 82-40 (Prokaryotes > Bacteria > Campylobacterota > Campylobacter)
Genes are placed on KEGG's reference pathway by orthology. The organism may not use every step.

Genes:
CFF8240_1050: putative protease [K08303; EC 3.4.-.-]

The pathway described above: Epithelial cell signaling in Helicobacter pylori infection - Campylobacter fetus subsp. fetus 82-40
KEGG pathway cff05120
Class: Human Diseases > Infectious disease: bacterial
